zebraGEM2_model (sysbiolux/IDARE-QuickStart): EICOSANOID METABOLISM
Organism: an organism or community that the file does not name
4 reactions and 4 genes.
The model file names no subsystems; reactions are grouped by the subsystem or pathway that their identifiers have in BiGG, VMH, KEGG or MetaCyc, so a group may be only a fragment of its pathway.

reaction | equation | compartment | EC | gene rule | PMID
ALOX15: Arachidonate:oxygen 15-oxidoreductase [plasma membrane] | Arachd c [membrane] + O2 [cytoplasm] -> 15HPET c [membrane] | several | 1.13.11.33 | alox12 | -
PGDI: (5Z,13E)-(15S)-9alpha,11alpha-Epidioxy-15-hydroxyprosta-5,13- dienoate D-isomerase [cytosol] | Prostgh2 c [membrane] <-> Prostgd2 c [cytoplasm] | several | 5.3.99.2 | ptgdsb.1 | -
TXASr: (5Z,13E)-(15S)-9alpha,11alpha-Epidioxy-15-hydroxyprosta-5,13-thromboxane-A2-isomerase [endoplasmic reticulum] | Prostgh2 c [membrane] -> Txa2 c [endoplasmic reticulum lumen] | several | 5.3.99.5 | tbxas1 | -
LTA4H: (7E,9E,11Z,14Z)-(5S,6S)-5,6-Epoxyicosa-7,9,11,14-tetraenoate hydrolase [cytosol] | H2O [cytoplasm] + LeuktrA4 c [membrane] -> LeuktrB4 c [cytoplasm] | several | 3.3.2.6 | lta4h | -

Genes: alox12, ptgdsb.1, tbxas1, lta4h